# Metabolic pathways - Christiangramia forsetii (part 1 of 6)
KEGG pathway gfo01100
Organism: Christiangramia forsetii (Prokaryotes > Bacteria > Bacteroidota > Christiangramia)
Derived from the reference map by orthology, which does not show that the pathway is active here.
Class: Pathway map

Fatty acid biosynthesis, elongation (module M00083, complete in this genome):
1. Acetyl-[acyl-carrier protein] + Malonyl-[acyl-carrier protein] <=> Acetoacetyl-[acp]. Acetyl-[acyl-carrier protein] + Malonyl-[acyl-carrier protein] <=> Acetoacetyl-[acp] + CO2 + Acyl-carrier protein (R04355, EC 2.3.1.179, 2.3.1.41). Catalysed by 3-oxoacyl-[acyl-carrier-protein] synthase I: GFO_1660; 3-oxoacyl-[acyl-carrier-protein] synthase II: fabF (GFO_3383).
2. Acetoacetyl-[acp] <=> (3R)-3-Hydroxybutanoyl-[acyl-carrier protein]. (3R)-3-Hydroxybutanoyl-[acyl-carrier protein] + NADP+ <=> Acetoacetyl-[acp] + NADPH + H+ (R04533, EC 1.1.1.100). Catalysed by 3-oxoacyl-[acyl-carrier protein] reductase: fabG (GFO_1667), fabG (GFO_1767), GFO_2886.
3. (3R)-3-Hydroxybutanoyl-[acyl-carrier protein] <=> But-2-enoyl-[acyl-carrier protein]. (3R)-3-Hydroxybutanoyl-[acyl-carrier protein] <=> But-2-enoyl-[acyl-carrier protein] + H2O (R04428, EC 4.2.1.59). Catalysed by 3-hydroxyacyl-[acyl-carrier-protein] dehydratase: fabZ (GFO_1608), GFO_1656; UDP-3-O-[3-hydroxymyristoyl] N-acetylglucosamine deacetylase / 3-hydroxyacyl-[acyl-carrier-protein] dehydratase: lpxC_fabZ (GFO_1775).
4. But-2-enoyl-[acyl-carrier protein] <=> Butyryl-[acp]. Butyryl-[acp] + NAD+ <=> But-2-enoyl-[acyl-carrier protein] + NADH + H+ (R04429, EC 1.3.1.9). Catalysed by enoyl-[acyl-carrier protein] reductase I: fabI (GFO_0653); enoyl-[acyl-carrier protein] reductase II: GFO_2224. Alternatively: Butyryl-[acp] + NADP+ <=> But-2-enoyl-[acyl-carrier protein] + NADPH + H+ (R04430, EC 1.3.1.10, 1.3.1.104). Catalysed by enoyl-[acyl-carrier protein] reductase I: fabI; enoyl-[acyl-carrier protein] reductase III: fabI (GFO_1609).
5. Butyryl-[acp] + Malonyl-[acyl-carrier protein] <=> 3-Oxohexanoyl-[acp]. Butyryl-[acp] + Malonyl-[acyl-carrier protein] <=> 3-Oxohexanoyl-[acp] + CO2 + Acyl-carrier protein (R04952, EC 2.3.1.179, 2.3.1.41). Catalysed by 3-oxoacyl-[acyl-carrier-protein] synthase I: GFO_1660; 3-oxoacyl-[acyl-carrier-protein] synthase II: fabF.
6. 3-Oxohexanoyl-[acp] <=> (3R)-3-Hydroxyhexanoyl-[acyl-carrier protein]. (3R)-3-Hydroxyhexanoyl-[acyl-carrier protein] + NADP+ <=> 3-Oxohexanoyl-[acp] + NADPH + H+ (R04953, EC 1.1.1.100). Catalysed by 3-oxoacyl-[acyl-carrier protein] reductase: fabG, GFO_2886.
7. (3R)-3-Hydroxyhexanoyl-[acyl-carrier protein] <=> trans-Hex-2-enoyl-[acp]. (3R)-3-Hydroxyhexanoyl-[acyl-carrier protein] <=> trans-Hex-2-enoyl-[acp] + H2O (R04954, EC 4.2.1.59). Catalysed by 3-hydroxyacyl-[acyl-carrier-protein] dehydratase: fabZ, GFO_1656; UDP-3-O-[3-hydroxymyristoyl] N-acetylglucosamine deacetylase / 3-hydroxyacyl-[acyl-carrier-protein] dehydratase: lpxC_fabZ.
8. trans-Hex-2-enoyl-[acp] <=> Hexanoyl-[acp]. Hexanoyl-[acp] + NAD+ <=> trans-Hex-2-enoyl-[acp] + NADH + H+ (R04955, EC 1.3.1.9). Catalysed by enoyl-[acyl-carrier protein] reductase I: fabI; enoyl-[acyl-carrier protein] reductase II: GFO_2224. Alternatively: Hexanoyl-[acp] + NADP+ <=> trans-Hex-2-enoyl-[acp] + NADPH + H+ (R04956, EC 1.3.1.10, 1.3.1.104). Catalysed by enoyl-[acyl-carrier protein] reductase I: fabI; enoyl-[acyl-carrier protein] reductase III: fabI.
9. Hexanoyl-[acp] + Malonyl-[acyl-carrier protein] <=> 3-Oxooctanoyl-[acp]. Hexanoyl-[acp] + Malonyl-[acyl-carrier protein] <=> 3-Oxooctanoyl-[acp] + CO2 + Acyl-carrier protein (R04957, EC 2.3.1.179, 2.3.1.41). Catalysed by 3-oxoacyl-[acyl-carrier-protein] synthase I: GFO_1660; 3-oxoacyl-[acyl-carrier-protein] synthase II: fabF.
10. 3-Oxooctanoyl-[acp] <=> (3R)-3-Hydroxyoctanoyl-[acyl-carrier protein]. (3R)-3-Hydroxyoctanoyl-[acyl-carrier protein] + NADP+ <=> 3-Oxooctanoyl-[acp] + NADPH + H+ (R04536, EC 1.1.1.100). Catalysed by 3-oxoacyl-[acyl-carrier protein] reductase: fabG, GFO_2886.
11. (3R)-3-Hydroxyoctanoyl-[acyl-carrier protein] <=> trans-Oct-2-enoyl-[acp]. (3R)-3-Hydroxyoctanoyl-[acyl-carrier protein] <=> trans-Oct-2-enoyl-[acp] + H2O (R04537, EC 4.2.1.59). Catalysed by 3-hydroxyacyl-[acyl-carrier-protein] dehydratase: fabZ, GFO_1656; UDP-3-O-[3-hydroxymyristoyl] N-acetylglucosamine deacetylase / 3-hydroxyacyl-[acyl-carrier-protein] dehydratase: lpxC_fabZ.
12. trans-Oct-2-enoyl-[acp] <=> Octanoyl-[acp]. Octanoyl-[acp] + NAD+ <=> trans-Oct-2-enoyl-[acp] + NADH + H+ (R04958, EC 1.3.1.9). Catalysed by enoyl-[acyl-carrier protein] reductase I: fabI; enoyl-[acyl-carrier protein] reductase II: GFO_2224. Alternatively: Octanoyl-[acp] + NADP+ <=> trans-Oct-2-enoyl-[acp] + NADPH + H+ (R04959, EC 1.3.1.10, 1.3.1.104). Catalysed by enoyl-[acyl-carrier protein] reductase I: fabI; enoyl-[acyl-carrier protein] reductase III: fabI.
13. Octanoyl-[acp] + Malonyl-[acyl-carrier protein] <=> 3-Oxodecanoyl-[acp]. Octanoyl-[acp] + Malonyl-[acyl-carrier protein] <=> 3-Oxodecanoyl-[acp] + CO2 + Acyl-carrier protein (R04960, EC 2.3.1.179, 2.3.1.41). Catalysed by 3-oxoacyl-[acyl-carrier-protein] synthase I: GFO_1660; 3-oxoacyl-[acyl-carrier-protein] synthase II: fabF.
14. 3-Oxodecanoyl-[acp] <=> (3R)-3-Hydroxydecanoyl-[acyl-carrier protein]. (3R)-3-Hydroxydecanoyl-[acyl-carrier protein] + NADP+ <=> 3-Oxodecanoyl-[acp] + NADPH (R04534, EC 1.1.1.100). Catalysed by 3-oxoacyl-[acyl-carrier protein] reductase: fabG, GFO_2886.
15. (3R)-3-Hydroxydecanoyl-[acyl-carrier protein] <=> trans-Dec-2-enoyl-[acp]. (3R)-3-Hydroxydecanoyl-[acyl-carrier protein] <=> trans-Dec-2-enoyl-[acp] + H2O (R04535, EC 4.2.1.59). Catalysed by 3-hydroxyacyl-[acyl-carrier-protein] dehydratase: fabZ, GFO_1656; UDP-3-O-[3-hydroxymyristoyl] N-acetylglucosamine deacetylase / 3-hydroxyacyl-[acyl-carrier-protein] dehydratase: lpxC_fabZ.
16. trans-Dec-2-enoyl-[acp] <=> Decanoyl-[acp]. Decanoyl-[acp] + NAD+ <=> trans-Dec-2-enoyl-[acp] + NADH + H+ (R04961, EC 1.3.1.9). Catalysed by enoyl-[acyl-carrier protein] reductase I: fabI; enoyl-[acyl-carrier protein] reductase II: GFO_2224. Alternatively: Decanoyl-[acp] + NADP+ <=> trans-Dec-2-enoyl-[acp] + NADPH + H+ (R04962, EC 1.3.1.10, 1.3.1.104). Catalysed by enoyl-[acyl-carrier protein] reductase I: fabI; enoyl-[acyl-carrier protein] reductase III: fabI.
17. Decanoyl-[acp] + Malonyl-[acyl-carrier protein] <=> 3-Oxododecanoyl-[acp]. Decanoyl-[acp] + Malonyl-[acyl-carrier protein] <=> 3-Oxododecanoyl-[acp] + CO2 + Acyl-carrier protein (R04963, EC 2.3.1.179, 2.3.1.41). Catalysed by 3-oxoacyl-[acyl-carrier-protein] synthase I: GFO_1660; 3-oxoacyl-[acyl-carrier-protein] synthase II: fabF.
18. 3-Oxododecanoyl-[acp] <=> (3R)-3-Hydroxydodecanoyl-[acyl-carrier protein]. (3R)-3-Hydroxydodecanoyl-[acyl-carrier protein] + NADP+ <=> 3-Oxododecanoyl-[acp] + NADPH + H+ (R04964, EC 1.1.1.100). Catalysed by 3-oxoacyl-[acyl-carrier protein] reductase: fabG, GFO_2886.
19. (3R)-3-Hydroxydodecanoyl-[acyl-carrier protein] <=> trans-Dodec-2-enoyl-[acp]. (3R)-3-Hydroxydodecanoyl-[acyl-carrier protein] <=> trans-Dodec-2-enoyl-[acp] + H2O (R04965, EC 4.2.1.59). Catalysed by 3-hydroxyacyl-[acyl-carrier-protein] dehydratase: fabZ, GFO_1656; UDP-3-O-[3-hydroxymyristoyl] N-acetylglucosamine deacetylase / 3-hydroxyacyl-[acyl-carrier-protein] dehydratase: lpxC_fabZ.
20. trans-Dodec-2-enoyl-[acp] <=> Dodecanoyl-[acyl-carrier protein]. Dodecanoyl-[acyl-carrier protein] + NAD+ <=> trans-Dodec-2-enoyl-[acp] + NADH + H+ (R04724, EC 1.3.1.9). Catalysed by enoyl-[acyl-carrier protein] reductase I: fabI; enoyl-[acyl-carrier protein] reductase II: GFO_2224. Alternatively: Dodecanoyl-[acyl-carrier protein] + NADP+ <=> trans-Dodec-2-enoyl-[acp] + NADPH + H+ (R04725, EC 1.3.1.10, 1.3.1.104). Catalysed by enoyl-[acyl-carrier protein] reductase I: fabI; enoyl-[acyl-carrier protein] reductase III: fabI.
21. Dodecanoyl-[acyl-carrier protein] + Malonyl-[acyl-carrier protein] <=> 3-Oxotetradecanoyl-[acp]. Dodecanoyl-[acyl-carrier protein] + Malonyl-[acyl-carrier protein] <=> 3-Oxotetradecanoyl-[acp] + CO2 + Acyl-carrier protein (R04726, EC 2.3.1.179, 2.3.1.41). Catalysed by 3-oxoacyl-[acyl-carrier-protein] synthase I: GFO_1660; 3-oxoacyl-[acyl-carrier-protein] synthase II: fabF.
22. 3-Oxotetradecanoyl-[acp] <=> (3R)-3-Hydroxytetradecanoyl-[acyl-carrier protein]. (3R)-3-Hydroxytetradecanoyl-[acyl-carrier protein] + NADP+ <=> 3-Oxotetradecanoyl-[acp] + NADPH + H+ (R04566, EC 1.1.1.100). Catalysed by 3-oxoacyl-[acyl-carrier protein] reductase: fabG, GFO_2886.
23. (3R)-3-Hydroxytetradecanoyl-[acyl-carrier protein] <=> trans-Tetradec-2-enoyl-[acp]. (3R)-3-Hydroxytetradecanoyl-[acyl-carrier protein] <=> trans-Tetradec-2-enoyl-[acp] + H2O (R04568, EC 4.2.1.59). Catalysed by 3-hydroxyacyl-[acyl-carrier-protein] dehydratase: fabZ, GFO_1656; UDP-3-O-[3-hydroxymyristoyl] N-acetylglucosamine deacetylase / 3-hydroxyacyl-[acyl-carrier-protein] dehydratase: lpxC_fabZ.
24. trans-Tetradec-2-enoyl-[acp] <=> Tetradecanoyl-[acp]. Tetradecanoyl-[acp] + NAD+ <=> trans-Tetradec-2-enoyl-[acp] + NADH + H+ (R04966, EC 1.3.1.9). Catalysed by enoyl-[acyl-carrier protein] reductase I: fabI; enoyl-[acyl-carrier protein] reductase II: GFO_2224. Alternatively: Tetradecanoyl-[acp] + NADP+ <=> trans-Tetradec-2-enoyl-[acp] + NADPH + H+ (R04967, EC 1.3.1.10, 1.3.1.104). Catalysed by enoyl-[acyl-carrier protein] reductase I: fabI; enoyl-[acyl-carrier protein] reductase III: fabI.
25. Tetradecanoyl-[acp] + Malonyl-[acyl-carrier protein] <=> 3-Oxohexadecanoyl-[acp]. Tetradecanoyl-[acp] + Malonyl-[acyl-carrier protein] <=> 3-Oxohexadecanoyl-[acp] + CO2 + Acyl-carrier protein (R04968, EC 2.3.1.179, 2.3.1.41). Catalysed by 3-oxoacyl-[acyl-carrier-protein] synthase I: GFO_1660; 3-oxoacyl-[acyl-carrier-protein] synthase II: fabF.
26. 3-Oxohexadecanoyl-[acp] <=> (3R)-3-Hydroxypalmitoyl-[acyl-carrier protein]. (3R)-3-Hydroxypalmitoyl-[acyl-carrier protein] + NADP+ <=> 3-Oxohexadecanoyl-[acp] + NADPH + H+ (R04543, EC 1.1.1.100). Catalysed by 3-oxoacyl-[acyl-carrier protein] reductase: fabG, GFO_2886.
27. (3R)-3-Hydroxypalmitoyl-[acyl-carrier protein] <=> trans-Hexadec-2-enoyl-[acp]. (3R)-3-Hydroxypalmitoyl-[acyl-carrier protein] <=> trans-Hexadec-2-enoyl-[acp] + H2O (R04544, EC 4.2.1.59). Catalysed by 3-hydroxyacyl-[acyl-carrier-protein] dehydratase: fabZ, GFO_1656; UDP-3-O-[3-hydroxymyristoyl] N-acetylglucosamine deacetylase / 3-hydroxyacyl-[acyl-carrier-protein] dehydratase: lpxC_fabZ.
28. trans-Hexadec-2-enoyl-[acp] <=> Hexadecanoyl-[acp]. Hexadecanoyl-[acp] + NAD+ <=> trans-Hexadec-2-enoyl-[acp] + NADH + H+ (R04969, EC 1.3.1.9). Catalysed by enoyl-[acyl-carrier protein] reductase I: fabI; enoyl-[acyl-carrier protein] reductase II: GFO_2224. Alternatively: Hexadecanoyl-[acp] + NADP+ <=> trans-Hexadec-2-enoyl-[acp] + NADPH + H+ (R04970, EC 1.3.1.10, 1.3.1.104). Catalysed by enoyl-[acyl-carrier protein] reductase I: fabI; enoyl-[acyl-carrier protein] reductase III: fabI.

Citrate cycle (TCA cycle, Krebs cycle) (module M00009, complete in this genome):
1. Acetyl-CoA + Oxaloacetate <=> Citrate. Citrate + CoA <=> Acetyl-CoA + H2O + Oxaloacetate (R00351, EC 2.3.3.1). Catalysed by citrate synthase: gltA (GFO_2807).
2. Citrate <=> Isocitrate. Citrate <=> cis-Aconitate + H2O (R01325, EC 4.2.1.3). Catalysed by aconitate hydratase A / 2-methylisocitrate dehydratase: acnA (GFO_1390), acnA (GFO_2504). Then: Isocitrate <=> cis-Aconitate + H2O (R01900, EC 4.2.1.3). Catalysed by aconitate hydratase A / 2-methylisocitrate dehydratase: acnA. Alternatively: Citrate <=> Isocitrate (R01324, EC 4.2.1.3). Catalysed by aconitate hydratase A / 2-methylisocitrate dehydratase: acnA.
3. Isocitrate <=> 2-Oxoglutarate. Isocitrate + NADP+ <=> Oxalosuccinate + NADPH + H+ (R01899, EC 1.1.1.42). Catalysed by isocitrate dehydrogenase: icd (GFO_0618). Then: Oxalosuccinate <=> 2-Oxoglutarate + CO2 (R00268, EC 1.1.1.42). Catalysed by isocitrate dehydrogenase: icd. Alternatively: Isocitrate + NADP+ <=> 2-Oxoglutarate + CO2 + NADPH + H+ (R00267, EC 1.1.1.42). Catalysed by isocitrate dehydrogenase: icd.
4. 2-Oxoglutarate + Enzyme N6-(lipoyl)lysine => [Dihydrolipoyllysine-residue succinyltransferase] S-succinyldihydrolipoyllysine. 2-Oxoglutarate + Thiamin diphosphate <=> 3-Carboxy-1-hydroxypropyl-ThPP + CO2 (R00621, EC 1.2.4.2). Catalysed by 2-oxoglutarate dehydrogenase E1 component: sucA (GFO_3083). Then: 3-Carboxy-1-hydroxypropyl-ThPP + Enzyme N6-(lipoyl)lysine <=> [Dihydrolipoyllysine-residue succinyltransferase] S-succinyldihydrolipoyllysine + Thiamin diphosphate (R03316, EC 1.2.4.2). Catalysed by 2-oxoglutarate dehydrogenase E1 component: sucA. Alternatively: 2-Oxoglutarate + Enzyme N6-(lipoyl)lysine <=> [Dihydrolipoyllysine-residue succinyltransferase] S-succinyldihydrolipoyllysine + CO2 (R01700, EC 1.2.4.2). Catalysed by 2-oxoglutarate dehydrogenase E1 component: sucA.
5. [Dihydrolipoyllysine-residue succinyltransferase] S-succinyldihydrolipoyllysine => Succinyl-CoA + Enzyme N6-(dihydrolipoyl)lysine. Succinyl-CoA + Enzyme N6-(dihydrolipoyl)lysine <=> CoA + [Dihydrolipoyllysine-residue succinyltransferase] S-succinyldihydrolipoyllysine (R02570, EC 2.3.1.61). Catalysed by 2-oxoglutarate dehydrogenase E2 component (dihydrolipoamide succinyltransferase): GFO_2250, sucB (GFO_3082).
6. Enzyme N6-(dihydrolipoyl)lysine <=> Enzyme N6-(lipoyl)lysine. Enzyme N6-(dihydrolipoyl)lysine + NAD+ <=> Enzyme N6-(lipoyl)lysine + NADH + H+ (R07618, EC 1.8.1.4). Catalysed by dihydrolipoyl dehydrogenase: lpd (GFO_1202), lpd (GFO_1679), lpd (GFO_1865), lpd (GFO_2165).
7. Succinyl-CoA <=> Succinate. ATP + Succinate + CoA <=> ADP + Orthophosphate + Succinyl-CoA (R00405, EC 6.2.1.5). Catalysed by succinyl-CoA synthetase alpha subunit: sucD (GFO_1768); succinyl-CoA synthetase beta subunit: sucC (GFO_0752).
8. Succinate <=> Fumarate. Quinone + Succinate <=> Hydroquinone + Fumarate (R02164, EC 1.3.5.1). Catalysed by succinate dehydrogenase flavoprotein subunit: sdhA (GFO_3149); succinate dehydrogenase iron-sulfur subunit: sdhB (GFO_3150); succinate dehydrogenase cytochrome b subunit: GFO_3148.
9. Fumarate <=> (S)-Malate. (S)-Malate <=> Fumarate + H2O (R01082, EC 4.2.1.2). Catalysed by fumarate hydratase, class II: fumC (GFO_1808).
10. (S)-Malate <=> Oxaloacetate. (S)-Malate + NAD+ <=> Oxaloacetate + NADH + H+ (R00342, EC 1.1.1.37). Catalysed by malate dehydrogenase: mdh (GFO_2747).

Valine/isoleucine biosynthesis, pyruvate => valine / 2-oxobutanoate => isoleucine (module M00019, complete in this genome):
1. Pyruvate <=> (S)-2-Acetolactate. (S)-2-Acetolactate + CO2 <=> 2 Pyruvate (R00226, EC 2.2.1.6). Catalysed by acetolactate synthase I/II/III large subunit: ilvB (GFO_2112); acetolactate synthase I/III small subunit: ilvH (GFO_2111).
2. (S)-2-Acetolactate <=> 3-Hydroxy-3-methyl-2-oxobutanoic acid (R05071, EC 1.1.1.86). Catalysed by ketol-acid reductoisomerase: ilvC (GFO_2110).
3. 3-Hydroxy-3-methyl-2-oxobutanoic acid => (R)-2,3-Dihydroxy-3-methylbutanoate. (R)-2,3-Dihydroxy-3-methylbutanoate + NADP+ <=> 3-Hydroxy-3-methyl-2-oxobutanoic acid + NADPH + H+ (R04440, EC 1.1.1.86). Catalysed by ketol-acid reductoisomerase: ilvC.
Alternative to steps 2-3: (S)-2-Acetolactate => (R)-2,3-Dihydroxy-3-methylbutanoate. (R)-2,3-Dihydroxy-3-methylbutanoate + NADP+ <=> (S)-2-Acetolactate + NADPH + H+ (R04439, EC 1.1.1.86). Catalysed by ketol-acid reductoisomerase: ilvC.
4. (R)-2,3-Dihydroxy-3-methylbutanoate <=> 3-Methyl-2-oxobutanoic acid. (R)-2,3-Dihydroxy-3-methylbutanoate <=> 3-Methyl-2-oxobutanoic acid + H2O (R04441, EC 4.2.1.9). Catalysed by dihydroxy-acid dehydratase: ilvD (GFO_2113).
5. 3-Methyl-2-oxobutanoic acid <=> L-Valine. L-Valine + 2-Oxoglutarate <=> 3-Methyl-2-oxobutanoic acid + L-Glutamate (R01214, EC 2.6.1.42). Catalysed by branched-chain amino acid aminotransferase: GFO_0499, ilvE (GFO_1441).
6. New starting compound: 2-Oxobutanoate <=> (S)-2-Aceto-2-hydroxybutanoate. Pyruvate + 2-Oxobutanoate <=> (S)-2-Aceto-2-hydroxybutanoate + CO2 (R08648, EC 2.2.1.6). Catalysed by acetolactate synthase I/II/III large subunit: ilvB; acetolactate synthase I/III small subunit: ilvH.
7. (S)-2-Aceto-2-hydroxybutanoate <=> (R)-3-Hydroxy-3-methyl-2-oxopentanoate (R05069, EC 1.1.1.86). Catalysed by ketol-acid reductoisomerase: ilvC.
8. (R)-3-Hydroxy-3-methyl-2-oxopentanoate => (R)-2,3-Dihydroxy-3-methylpentanoate. (R)-2,3-Dihydroxy-3-methylpentanoate + NADP+ <=> (R)-3-Hydroxy-3-methyl-2-oxopentanoate + NADPH + H+ (R05068, EC 1.1.1.86). Catalysed by ketol-acid reductoisomerase: ilvC.
9. (R)-2,3-Dihydroxy-3-methylpentanoate <=> (S)-3-Methyl-2-oxopentanoic acid. (R)-2,3-Dihydroxy-3-methylpentanoate <=> (S)-3-Methyl-2-oxopentanoic acid + H2O (R05070, EC 4.2.1.9). Catalysed by dihydroxy-acid dehydratase: ilvD.
10. (S)-3-Methyl-2-oxopentanoic acid <=> L-Isoleucine. L-Isoleucine + 2-Oxoglutarate <=> (S)-3-Methyl-2-oxopentanoic acid + L-Glutamate (R02199, EC 2.6.1.42). Catalysed by branched-chain amino acid aminotransferase: GFO_0499, ilvE.

De novo purine biosynthesis, PRPP + glutamine => IMP (module M00048, complete in this genome):
1. 5-Phospho-alpha-D-ribose 1-diphosphate + L-Glutamine <=> 5-Phosphoribosylamine. 5-Phosphoribosylamine + Diphosphate + L-Glutamate <=> L-Glutamine + 5-Phospho-alpha-D-ribose 1-diphosphate + H2O (R01072, EC 2.4.2.14). Catalysed by amidophosphoribosyltransferase: purF (GFO_3378).
2. 5-Phosphoribosylamine <=> 5'-Phosphoribosylglycinamide. ATP + 5-Phosphoribosylamine + Glycine <=> ADP + Orthophosphate + 5'-Phosphoribosylglycinamide (R04144, EC 6.3.4.13). Catalysed by phosphoribosylamine---glycine ligase: purD (GFO_3282).
3. 5'-Phosphoribosylglycinamide <=> 5'-Phosphoribosyl-N-formylglycinamide. 10-Formyltetrahydrofolate + 5'-Phosphoribosylglycinamide <=> Tetrahydrofolate + 5'-Phosphoribosyl-N-formylglycinamide (R04325, EC 2.1.2.2). Catalysed by phosphoribosylglycinamide formyltransferase 1: purN (GFO_3381).
4. 5'-Phosphoribosyl-N-formylglycinamide <=> 2-(Formamido)-N1-(5'-phosphoribosyl)acetamidine. ATP + 5'-Phosphoribosyl-N-formylglycinamide + L-Glutamine + H2O <=> ADP + Orthophosphate + 2-(Formamido)-N1-(5'-phosphoribosyl)acetamidine + L-Glutamate (R04463, EC 6.3.5.3). Catalysed by phosphoribosylformylglycinamidine synthase: purL (GFO_1050).
5. 2-(Formamido)-N1-(5'-phosphoribosyl)acetamidine <=> Aminoimidazole ribotide. ATP + 2-(Formamido)-N1-(5'-phosphoribosyl)acetamidine <=> ADP + Orthophosphate + Aminoimidazole ribotide (R04208, EC 6.3.3.1). Catalysed by phosphoribosylformylglycinamidine cyclo-ligase: purM (GFO_0472).
6. Aminoimidazole ribotide <=> 5-Carboxyamino-1-(5-phospho-D-ribosyl)imidazole. ATP + Aminoimidazole ribotide + HCO3- <=> ADP + Orthophosphate + 5-Carboxyamino-1-(5-phospho-D-ribosyl)imidazole (R07404, EC 6.3.4.18). Catalysed by 5-(carboxyamino)imidazole ribonucleotide synthase: purK (GFO_2869).
7. 5-Carboxyamino-1-(5-phospho-D-ribosyl)imidazole <=> 1-(5-Phospho-D-ribosyl)-5-amino-4-imidazolecarboxylate (R07405, EC 5.4.99.18). Catalysed by 5-(carboxyamino)imidazole ribonucleotide mutase: purE (GFO_2870).
8. 1-(5-Phospho-D-ribosyl)-5-amino-4-imidazolecarboxylate <=> 1-(5'-Phosphoribosyl)-5-amino-4-(N-succinocarboxamide)-imidazole. ATP + 1-(5-Phospho-D-ribosyl)-5-amino-4-imidazolecarboxylate + L-Aspartate <=> ADP + Orthophosphate + 1-(5'-Phosphoribosyl)-5-amino-4-(N-succinocarboxamide)-imidazole (R04591, EC 6.3.2.6). Catalysed by phosphoribosylaminoimidazole-succinocarboxamide synthase: purC (GFO_1908).
9. 1-(5'-Phosphoribosyl)-5-amino-4-(N-succinocarboxamide)-imidazole <=> 1-(5'-Phosphoribosyl)-5-amino-4-imidazolecarboxamide. 1-(5'-Phosphoribosyl)-5-amino-4-(N-succinocarboxamide)-imidazole <=> Fumarate + 1-(5'-Phosphoribosyl)-5-amino-4-imidazolecarboxamide (R04559, EC 4.3.2.2). Catalysed by adenylosuccinate lyase: purB (GFO_1092).
10. 1-(5'-Phosphoribosyl)-5-amino-4-imidazolecarboxamide <=> 1-(5'-Phosphoribosyl)-5-formamido-4-imidazolecarboxamide. 10-Formyltetrahydrofolate + 1-(5'-Phosphoribosyl)-5-amino-4-imidazolecarboxamide <=> Tetrahydrofolate + 1-(5'-Phosphoribosyl)-5-formamido-4-imidazolecarboxamide (R04560, EC 2.1.2.3). Catalysed by phosphoribosylaminoimidazolecarboxamide formyltransferase / IMP cyclohydrolase: purH (GFO_2957).
11. 1-(5'-Phosphoribosyl)-5-formamido-4-imidazolecarboxamide <=> IMP. IMP + H2O <=> 1-(5'-Phosphoribosyl)-5-formamido-4-imidazolecarboxamide (R01127, EC 3.5.4.10). Catalysed by phosphoribosylaminoimidazolecarboxamide formyltransferase / IMP cyclohydrolase: purH.

Heme biosynthesis, plants and bacteria, glutamate => heme (module M00121, complete in this genome):
1. L-Glutamate <=> L-Glutamyl-tRNA(Glu). tRNA(Glu) + L-Glutamate + ATP <=> L-Glutamyl-tRNA(Glu) + Diphosphate + AMP (R05578, EC 6.1.1.17). Catalysed by glutamyl-tRNA synthetase: gltX (GFO_3302).
2. L-Glutamyl-tRNA(Glu) <=> (S)-4-Amino-5-oxopentanoate. L-Glutamyl-tRNA(Glu) + NADPH + H+ <=> (S)-4-Amino-5-oxopentanoate + tRNA(Glu) + NADP+ (R04109, EC 1.2.1.70). Catalysed by glutamyl-tRNA reductase: hemA (GFO_3223).
3. (S)-4-Amino-5-oxopentanoate <=> 5-Aminolevulinate. 5-Aminolevulinate <=> (S)-4-Amino-5-oxopentanoate (R02272, EC 5.4.3.8). Catalysed by glutamate-1-semialdehyde 2,1-aminomutase: hemL (GFO_0240).
4. 5-Aminolevulinate <=> Porphobilinogen. 2 5-Aminolevulinate <=> Porphobilinogen + 2 H2O (R00036, EC 4.2.1.24). Catalysed by porphobilinogen synthase: hemB (GFO_3230).
5. Porphobilinogen <=> Hydroxymethylbilane. 4 Porphobilinogen + H2O <=> Hydroxymethylbilane + 4 Ammonia (R00084, EC 2.5.1.61). Catalysed by hydroxymethylbilane synthase: hemC (GFO_3224).
6. Hydroxymethylbilane <=> Uroporphyrinogen III. Hydroxymethylbilane <=> Uroporphyrinogen III + H2O (R03165, EC 4.2.1.75). Catalysed by uroporphyrinogen-III synthase: hemD (GFO_0106), hemD (GFO_3225).
7. Uroporphyrinogen III <=> Coproporphyrinogen III. Uroporphyrinogen III <=> Coproporphyrinogen III + 4 CO2 (R03197, EC 4.1.1.37). Catalysed by uroporphyrinogen decarboxylase: hemE (GFO_3226).
8. Coproporphyrinogen III <=> Protoporphyrinogen IX. Coproporphyrinogen III + Oxygen <=> Protoporphyrinogen IX + 2 CO2 + 2 H2O (R03220, EC 1.3.3.3). Catalysed by coproporphyrinogen III oxidase: hemF (GFO_3228). Alternatively: Coproporphyrinogen III + 2 S-Adenosyl-L-methionine <=> Protoporphyrinogen IX + 2 CO2 + 2 L-Methionine + 2 5'-Deoxyadenosine (R06895, EC 1.3.98.3). Catalysed by oxygen-independent coproporphyrinogen III oxidase: hemN (GFO_1414).
9. Protoporphyrinogen IX <=> Protoporphyrin. Protoporphyrinogen IX + 3 Acceptor <=> Protoporphyrin + 3 Reduced acceptor (R12605, EC 1.3.99.-). Catalysed by protoporphyrinogen IX oxidase: GFO_3217.
10. Protoporphyrin <=> Heme. Protoporphyrin + Fe2+ <=> Heme + 2 H+ (R00310, EC 4.98.1.1). Catalysed by protoporphyrin/coproporphyrin ferrochelatase: hemH (GFO_3220).

Histidine biosynthesis, PRPP => histidine (module M00026, complete in this genome):
1. 5-Phospho-alpha-D-ribose 1-diphosphate <=> 1-(5-Phospho-D-ribosyl)-ATP. 1-(5-Phospho-D-ribosyl)-ATP + Diphosphate <=> ATP + 5-Phospho-alpha-D-ribose 1-diphosphate (R01071, EC 2.4.2.17). Catalysed by ATP phosphoribosyltransferase: hisG (GFO_1764).
2. 1-(5-Phospho-D-ribosyl)-ATP <=> Phosphoribosyl-AMP. 1-(5-Phospho-D-ribosyl)-ATP + H2O <=> Phosphoribosyl-AMP + Diphosphate (R04035, EC 3.6.1.31). Catalysed by phosphoribosyl-AMP cyclohydrolase / phosphoribosyl-ATP pyrophosphohydrolase: hisIE (GFO_1757).
3. Phosphoribosyl-AMP <=> 5-(5-Phospho-D-ribosylaminoformimino)-1-(5-phosphoribosyl)-imidazole-4-carboxamide. Phosphoribosyl-AMP + H2O <=> 5-(5-Phospho-D-ribosylaminoformimino)-1-(5-phosphoribosyl)-imidazole-4-carboxamide (R04037, EC 3.5.4.19). Catalysed by phosphoribosyl-AMP cyclohydrolase / phosphoribosyl-ATP pyrophosphohydrolase: hisIE.
4. 5-(5-Phospho-D-ribosylaminoformimino)-1-(5-phosphoribosyl)-imidazole-4-carboxamide <=> N-(5'-Phospho-D-1'-ribulosylformimino)-5-amino-1-(5''-phospho-D-ribosyl)-4-imidazolecarboxamide (R04640, EC 5.3.1.16). Catalysed by phosphoribosylformimino-5-aminoimidazole carboxamide ribotide isomerase: hisA (GFO_1759).
5. N-(5'-Phospho-D-1'-ribulosylformimino)-5-amino-1-(5''-phospho-D-ribosyl)-4-imidazolecarboxamide <=> D-erythro-1-(Imidazol-4-yl)glycerol 3-phosphate. N-(5'-Phospho-D-1'-ribulosylformimino)-5-amino-1-(5''-phospho-D-ribosyl)-4-imidazolecarboxamide + L-Glutamine <=> D-erythro-1-(Imidazol-4-yl)glycerol 3-phosphate + 1-(5'-Phosphoribosyl)-5-amino-4-imidazolecarboxamide + L-Glutamate (R04558, EC 4.3.2.10). Catalysed by imidazole glycerol-phosphate synthase subunit HisF: hisF (GFO_1758); imidazole glycerol-phosphate synthase subunit HisH: hisH (GFO_1760).
6. D-erythro-1-(Imidazol-4-yl)glycerol 3-phosphate <=> 3-(Imidazol-4-yl)-2-oxopropyl phosphate. D-erythro-1-(Imidazol-4-yl)glycerol 3-phosphate <=> 3-(Imidazol-4-yl)-2-oxopropyl phosphate + H2O (R03457, EC 4.2.1.19). Catalysed by imidazoleglycerol-phosphate dehydratase / histidinol-phosphatase: hisB (GFO_1761).
7. 3-(Imidazol-4-yl)-2-oxopropyl phosphate <=> L-Histidinol phosphate. L-Histidinol phosphate + 2-Oxoglutarate <=> 3-(Imidazol-4-yl)-2-oxopropyl phosphate + L-Glutamate (R03243, EC 2.6.1.9). Catalysed by histidinol-phosphate aminotransferase: hisC (GFO_1762).
8. L-Histidinol phosphate <=> L-Histidinol. L-Histidinol phosphate + H2O <=> L-Histidinol + Orthophosphate (R03013, EC 3.1.3.15). Catalysed by imidazoleglycerol-phosphate dehydratase / histidinol-phosphatase: hisB.
9. L-Histidinol <=> L-Histidinal. L-Histidinol + NAD+ <=> L-Histidinal + NADH + H+ (R03012, EC 1.1.1.23). Catalysed by histidinol dehydrogenase: hisD (GFO_1763).
10. L-Histidinal <=> L-Histidine. L-Histidinal + H2O + NAD+ <=> L-Histidine + NADH + H+ (R01163, EC 1.1.1.23). Catalysed by histidinol dehydrogenase: hisD.

Glycolysis (Embden-Meyerhof pathway), glucose => pyruvate (module M00001, complete in this genome):
1. alpha-D-Glucose <=> alpha-D-Glucose 6-phosphate. Polyphosphate + alpha-D-Glucose <=> Polyphosphate + alpha-D-Glucose 6-phosphate (R02189, EC 2.7.1.63). Catalysed by polyphosphate glucokinase: ppgK (GFO_2545).
2. alpha-D-Glucose 6-phosphate <=> D-Fructose 6-phosphate (R13199, EC 5.3.1.9). Catalysed by glucose-6-phosphate isomerase: pgi (GFO_3166).
3. D-Fructose 6-phosphate <=> D-Fructose 1,6-bisphosphate. ATP + D-Fructose 6-phosphate <=> ADP + D-Fructose 1,6-bisphosphate (R00756, EC 2.7.1.11). Catalysed by 6-phosphofructokinase 1: pfkA (GFO_1643), pfkA (GFO_2131).
4. D-Fructose 1,6-bisphosphate <=> Glycerone phosphate + D-Glyceraldehyde 3-phosphate (R01068, EC 4.1.2.13). Catalysed by fructose-bisphosphate aldolase, class II: fbaA (GFO_0384).
5. Glycerone phosphate <=> D-Glyceraldehyde 3-phosphate. D-Glyceraldehyde 3-phosphate <=> Glycerone phosphate (R01015, EC 5.3.1.1). Catalysed by triosephosphate isomerase (TIM): tpiA (GFO_0432).
6. D-Glyceraldehyde 3-phosphate <=> 3-Phospho-D-glyceroyl phosphate. D-Glyceraldehyde 3-phosphate + Orthophosphate + NAD+ <=> 3-Phospho-D-glyceroyl phosphate + NADH + H+ (R01061, EC 1.2.1.12). Catalysed by glyceraldehyde 3-phosphate dehydrogenase (phosphorylating): gap (GFO_0622), gapA (GFO_2130), gap (GFO_2704).
7. 3-Phospho-D-glyceroyl phosphate <=> 3-Phospho-D-glycerate. ATP + 3-Phospho-D-glycerate <=> ADP + 3-Phospho-D-glyceroyl phosphate (R01512, EC 2.7.2.3). Catalysed by phosphoglycerate kinase: pgk (GFO_3294).
8. 3-Phospho-D-glycerate <=> 2-Phospho-D-glycerate. 2-Phospho-D-glycerate <=> 3-Phospho-D-glycerate (R01518, EC 5.4.2.11, 5.4.2.12). Catalysed by 2,3-bisphosphoglycerate-dependent phosphoglycerate mutase: GFO_2268; 2,3-bisphosphoglycerate-independent phosphoglycerate mutase: gpmI (GFO_0414).
9. 2-Phospho-D-glycerate <=> Phosphoenolpyruvate. 2-Phospho-D-glycerate <=> Phosphoenolpyruvate + H2O (R00658, EC 4.2.1.11). Catalysed by enolase 1/2/3: eno (GFO_2809).
10. Phosphoenolpyruvate <=> Pyruvate. ATP + Pyruvate <=> ADP + Phosphoenolpyruvate (R00200, EC 2.7.1.40). Catalysed by pyruvate kinase: pyk (GFO_3386).

Lysine biosynthesis, DAP aminotransferase pathway, aspartate => lysine (module M00527, complete in this genome):
1. L-Aspartate <=> 4-Phospho-L-aspartate. ATP + L-Aspartate <=> ADP + 4-Phospho-L-aspartate (R00480, EC 2.7.2.4). Catalysed by aspartate kinase: lysC (GFO_1550), lysC (GFO_3518); bifunctional aspartokinase / homoserine dehydrogenase 1: thrA (GFO_1970).
2. 4-Phospho-L-aspartate <=> L-Aspartate 4-semialdehyde. L-Aspartate 4-semialdehyde + Orthophosphate + NADP+ <=> 4-Phospho-L-aspartate + NADPH + H+ (R02291, EC 1.2.1.11). Catalysed by aspartate-semialdehyde dehydrogenase: asd (GFO_3351).
3. L-Aspartate 4-semialdehyde <=> (2S,4S)-4-Hydroxy-2,3,4,5-tetrahydrodipicolinate. L-Aspartate 4-semialdehyde + Pyruvate <=> (2S,4S)-4-Hydroxy-2,3,4,5-tetrahydrodipicolinate + H2O (R10147, EC 4.3.3.7). Catalysed by 4-hydroxy-tetrahydrodipicolinate synthase: dapA (GFO_0647).
4. (2S,4S)-4-Hydroxy-2,3,4,5-tetrahydrodipicolinate <=> 2,3,4,5-Tetrahydrodipicolinate. 2,3,4,5-Tetrahydrodipicolinate + NAD+ + H2O <=> (2S,4S)-4-Hydroxy-2,3,4,5-tetrahydrodipicolinate + NADH + H+ (R04198, EC 1.17.1.8). Catalysed by 4-hydroxy-tetrahydrodipicolinate reductase: dapB (GFO_0803). Alternatively: 2,3,4,5-Tetrahydrodipicolinate + NADP+ + H2O <=> (2S,4S)-4-Hydroxy-2,3,4,5-tetrahydrodipicolinate + NADPH + H+ (R04199, EC 1.17.1.8). Catalysed by 4-hydroxy-tetrahydrodipicolinate reductase: dapB.
5. 2,3,4,5-Tetrahydrodipicolinate <=> LL-2,6-Diaminoheptanedioate. LL-2,6-Diaminoheptanedioate + 2-Oxoglutarate <=> 2,3,4,5-Tetrahydrodipicolinate + L-Glutamate + H2O (R07613, EC 2.6.1.83). Catalysed by LL-diaminopimelate aminotransferase: GFO_0341.
6. LL-2,6-Diaminoheptanedioate <=> meso-2,6-Diaminoheptanedioate (R02735, EC 5.1.1.7). Catalysed by diaminopimelate epimerase: dapF (GFO_0624).
7. meso-2,6-Diaminoheptanedioate <=> L-Lysine. meso-2,6-Diaminoheptanedioate <=> L-Lysine + CO2 (R00451, EC 4.1.1.20). Catalysed by diaminopimelate decarboxylase: lysA (GFO_0749).

Deoxyribonucleotide biosynthesis, ADP/GDP/CDP/UDP => dATP/dGTP/dCTP/dUTP (module M00053, complete in this genome):
1. ADP <=> dADP. dADP + Thioredoxin disulfide + H2O <=> Thioredoxin + ADP (R02017, EC 1.17.4.1). Catalysed by ribonucleoside-diphosphate reductase alpha chain: nrdA (GFO_2142), nrdA (GFO_3475); ribonucleoside-diphosphate reductase beta chain: GFO_3476.
2. dADP <=> dATP. ATP + dADP <=> ADP + dATP (R01137, EC 2.7.4.6). Catalysed by nucleoside-diphosphate kinase: ndk (GFO_0790).
3. New starting compound: GDP <=> dGDP. dGDP + Thioredoxin disulfide + H2O <=> GDP + Thioredoxin (R02019, EC 1.17.4.1). Catalysed by ribonucleoside-diphosphate reductase alpha chain: nrdA; ribonucleoside-diphosphate reductase beta chain: GFO_3476.
4. dGDP <=> dGTP. ATP + dGDP <=> ADP + dGTP (R01857, EC 2.7.4.6). Catalysed by nucleoside-diphosphate kinase: ndk.
5. New starting compound: CDP <=> dCDP. dCDP + Thioredoxin disulfide + H2O <=> Thioredoxin + CDP (R02024, EC 1.17.4.1). Catalysed by ribonucleoside-diphosphate reductase alpha chain: nrdA; ribonucleoside-diphosphate reductase beta chain: GFO_3476.
6. dCDP <=> dCTP. ATP + dCDP <=> ADP + dCTP (R02326, EC 2.7.4.6). Catalysed by nucleoside-diphosphate kinase: ndk.
7. New starting compound: UDP <=> dUDP. dUDP + Thioredoxin disulfide + H2O <=> Thioredoxin + UDP (R02018, EC 1.17.4.1). Catalysed by ribonucleoside-diphosphate reductase alpha chain: nrdA; ribonucleoside-diphosphate reductase beta chain: GFO_3476.
8. dUDP <=> dUTP. ATP + dUDP <=> ADP + dUTP (R02331, EC 2.7.4.6). Catalysed by nucleoside-diphosphate kinase: ndk.

Gluconeogenesis, oxaloacetate => fructose-6P (module M00003, complete in this genome):
1. Oxaloacetate <=> Phosphoenolpyruvate. ATP + Oxaloacetate <=> ADP + Phosphoenolpyruvate + CO2 (R00341, EC 4.1.1.49). Catalysed by phosphoenolpyruvate carboxykinase (ATP): pckA (GFO_0105).
2. Phosphoenolpyruvate <=> 2-Phospho-D-glycerate. Reaction R00658 (eno), as in step 9 of module M00001.
3. 2-Phospho-D-glycerate <=> 3-Phospho-D-glycerate. Reaction R01518 (GFO_2268, gpmI), as in step 8 of module M00001.
4. 3-Phospho-D-glycerate <=> 3-Phospho-D-glyceroyl phosphate. Reaction R01512 (pgk), as in step 7 of module M00001.
5. 3-Phospho-D-glyceroyl phosphate <=> D-Glyceraldehyde 3-phosphate. Reaction R01061 (gap, gapA), as in step 6 of module M00001.
6. D-Glyceraldehyde 3-phosphate <=> Glycerone phosphate. Reaction R01015 (tpiA), as in step 5 of module M00001.
